A KEGG organism pathway
Organism: Bacillus sp. KICET-1
Derived from the reference map by orthology, which does not show that the pathway is active here.
Only part of this genome's gene assignments is listed here.

Reactions
Digalactosylceramide => Galactosylceramide. Digalactosylceramide + H2O <=> Galactosylceramide + D-Galactose (R04019, EC 3.2.1.22). Catalysed by alpha-galactosidase: melA (OVA33_10055).
alpha-D-Galactosyl-(1->4)-beta-D-galactosyl-(1->4)-beta-D-glucosyl-(1<->1)-ceramide => Lactosylceramide. alpha-D-Galactosyl-(1->4)-beta-D-galactosyl-(1->4)-beta-D-glucosyl-(1<->1)-ceramide + H2O <=> D-Galactose + Lactosylceramide (R03618, EC 3.2.1.22). Catalysed by alpha-galactosidase: melA.

The pathway described above: Sphingolipid metabolism - Bacillus sp. KICET-1
KEGG pathway baki00600
Class: Metabolism > Lipid metabolism
